AGORA2 Escherichia coli 2730350: Tetrahydrobiopterin metabolism
Organism: Escherichia coli 2730350
3 reactions and 2 genes.

- 6,7-dihydrobiopterin + H+ + NADH => NAD+ + 5,6,7,8-tetrahydrobiopterin in the cytosol. 6, 7-Dihydropteridine Reductase (EC 1.5.1.34), encoded by EC2730350_RS02745.
- GTP + H2O => 7,8-dihydroneopterin 3-triphosphate(4-) + Formate + H+ in the cytosol. GTP Cyclohydrolase I (EC 3.5.4.16), encoded by 1116005.3.2148_1.peg.
- 6,7-dihydrobiopterin + H+ + NADPH => NADP+ + 5,6,7,8-tetrahydrobiopterin in the cytosol. NADPH:6, 7-Dihydropteridine Oxidoreductase Ec:1.5.1.34, encoded by EC2730350_RS02745.

Genes: EC2730350_RS02745, 1116005.3.2148_1.peg